One subsystem of Roseibacterium-elongatum (paromita98/RECONSTRUCTION-OF-GENOME-SCALE-METABOLIC-MODEL), a genome-scale metabolic model of Roseicyclus elongatus: 4 reactions and 1 gene.

1. hydrogen-peroxide:hydrogen-peroxide oxidoreductase, EC 1.11.1.6, 1.11.1.21
   2 H2O2 -> 2 H2O + O2  (cytosol)
   Genes: NZ_CP004372_1_3104481_3102337
   KEGG R00009; MetaNetX MNXR96455

2. methanol:hydrogen-peroxide oxidoreductase, EC 1.11.1.6, 1.11.1.21
   H2O2 + Methanol -> 2 H2O + Formaldehyde  (cytosol)
   Genes: NZ_CP004372_1_3104481_3102337
   KEGG R00602; MetaNetX MNXR103159

3. Hydorogen-peroxide:hydrogen-peroxide oxidoreductase, EC 1.11.1.6, 1.11.1.21
   4 O2 + 2 3-Hydroxyanthranilate -> 2 H+ + 2 H2O2 + 2 O2- + Cinnavalininate  (cytosol)
   Genes: NZ_CP004372_1_3104481_3102337

4. Superoxide:superoxide oxidoreductase, EC 1.15.1.1
   2 H+ + 2 O2- -> H2O2 + O2  (cytosol)

Subsystem: superoxide radicals degradation